Cardiolipin Biosynthesis CL(8:0/8:0/13:0/17:0) (SMP0288386)

Organism: Homo sapiens
Category: Metabolite Pathway / Metabolic

Description:
Cardiolipin (CL) is an important component of the inner mitochondrial membrane where it constitutes about 20% of the total lipid composition. It is essential for the optimal function of numerous enzymes that are involved in mitochondrial energy metabolism (Wikipedia). Cardiolipin biosynthesis occurs mainly in the mitochondria, but there also exists an alternative synthesis route for CDP-diacylglycerol that takes place in the endoplasmic reticulum. This second route may supplement this pathway. All membrane-localized enzymes are coloured dark green in the image. First, dihydroxyacetone phosphate (or glycerone phosphate) from glycolysis is used by the cytosolic enzyme glycerol-3-phosphate dehydrogenase [NAD(+)] to synthesize sn-glycerol 3-phosphate. Second, the mitochondrial outer membrane enzyme glycerol-3-phosphate acyltransferase esterifies an acyl-group to the sn-1 position of sn-glycerol 3-phosphate to form 1-acyl-sn-glycerol 3-phosphate (lysophosphatidic acid or LPA). Third, the enzyme 1-acyl-sn-glycerol-3-phosphate acyltransferase converts LPA into phosphatidic acid (PA or 1,2-diacyl-sn-glycerol 3-phosphate) by esterifying an acyl-group to the sn-2 position of the glycerol backbone. PA is then transferred to the inner mitochondrial membrane to continue cardiolipin synthesis. Fourth, magnesium-dependent phosphatidate cytidylyltransferase catalyzes the conversion of PA into CDP-diacylglycerol. Fifth, CDP-diacylglycerol--glycerol-3-phosphate 3-phosphatidyltransferase synthesizes phosphatidylglycerophosphate (PGP). Sixth, phosphatidylglycerophosphatase and protein-tyrosine phosphatase dephosphorylates PGP to form phosphatidylglycerol (PG). Last, cardiolipin synthase catalyzes the synthesis of cardiolipin by transferring a phosphatidyl group from a second CDP-diacylglycerol to PG. It requires a divalent metal cation cofactor.

References:
PMID 16678169, PMID 21173190, PMID 22409430, PMID 16460752, PMID 24549054, PMID 7772607, PMID 14702039, PMID 17974005